One subsystem of Generated by homology with MetaCyc database (JunGeng/Microbiota-D3), a genome-scale metabolic model of Streptococcus parasanguinis ATCC 15912: 3 reactions and 4 genes.

1. malonic semialdehyde reductase;malonate semialdehyde reductase;3-hydroxypropionate:NADP+ oxidoreductase, EC 1.1.1.298
   3-oxopropanoate + NADPH + H+ => 3-hydroxypropanoate + NADP+  (system)
   Genes: HMPREF0833_RS05260 [WP_013904049.1]
   Rhea 26440; KEGG R09289

2. acetyl-CoA carboxyltransferase;acetyl-CoA carboxylase;acetyl-CoA carboxytransferase;acetyl/propionyl-coa carboxylase alpha chain;Biotin carboxylase;acetyl CoA carboxytransferase, EC 2.1.3.15
   acetyl-CoA + a [BCCP dimer]-N6-carboxybiotinyl-L-lysine => malonyl-CoA + a [BCCP dimer]-N6-biotinyl-L-lysine  (system)
   Genes: accD [WP_003018484.1] or HMPREF0833_RS09805 [WP_041818456.1]

3. succinate semialdehyde reductase (NADPH)
   NADPH + H+ + succinate semialdehyde => 4-hydroxybutanoate + NADP+  (system)
   Genes: HMPREF0833_RS05755 [WP_013904132.1]
   Evidence: PMID 16460003
   Rhea 26384; KEGG R09281

Genes: HMPREF0833_RS05260, accD, HMPREF0833_RS09805, HMPREF0833_RS05755

Subsystem: 3-hydroxypropanoate/4-hydroxybutanate cycle